ppGpp biosynthesis in an organism or community that the file does not name
Subsystem of bin_002 (David-Lee86/min-com-choc), a genome-scale metabolic model of an organism or community that the file does not name. It holds 6 reactions and 8 genes.

1. ATP:nucleoside-diphosphate phosphatransferase (GDPKIN-RXN)
   ATP + GDP => ADP + GTP  (cytosol)
   Genes: bin_002_contig13_261949_262371_+

2. GDP diphosphokinase (GDPPYPHOSKIN-RXN)
   ATP + GDP => AMP + ppGpp + H+  (cytosol)
   Genes: (bin_002_contig13_227554_228180_-) or (bin_002_contig21_154271_156538_-) or (bin_002_contig1_10201_10863_+)

3. guanosine-3',5'-bis(diphosphate) 3'-diphosphatase (PPGPPSYN-RXN)
   ppGpp + H2O => diphosphate + GDP  (cytosol)
   Genes: (bin_002_contig13_227554_228180_-) or (bin_002_contig21_154271_156538_-) or (bin_002_contig1_10201_10863_+)

4. ATP:GTP 3'-pyrophosphotransferase (GTPPYPHOSKIN-RXN)
   ATP + GTP => pppGpp + AMP + H+  (cytosol)
   Genes: (bin_002_contig13_227554_228180_-) or (bin_002_contig21_154271_156538_-) or (bin_002_contig1_10201_10863_+)

5. guanosine-3',5'-bis(diphosphate) 3'-diphosphatase (RXN0-6427)
   pppGpp + H2O => GTP + diphosphate  (cytosol)
   Genes: (bin_002_contig13_227554_228180_-) or (bin_002_contig21_154271_156538_-) or (bin_002_contig1_10201_10863_+)

6. Guanosine 3'-diphosphate 5'-triphosphate 5'-phosphohydrolase (PPPGPPHYDRO-RXN)
   H2O + pppGpp => H+ + phosphate + ppGpp  (cytosol)
   Genes: (bin_002_contig12_234144_235325_-) or (bin_002_contig12_233792_234139_-) or (bin_002_contig12_230683_231636_-) or (bin_002_contig13_95411_96328_-)